One subsystem of Microcystis_aeruginosa_PCC_9806_net_KBase_model (jackmeersman/ComputationalBiologyResearch), a genome-scale metabolic model of Microcystis aeruginosa PCC 9806: 7 reactions and 5 genes.
The model file names no subsystems; reactions are grouped by the subsystem or pathway that their identifiers have in BiGG, VMH, KEGG or MetaCyc, so a group may be only a fragment of its pathway.

1. UDP N acetylmuramoyl L alanyl D glutamate L lysine gamma ligase ADP forming, EC 6.3.2.7
   ATP + L-Lysine + UDP-N-acetylmuramoyl-L-alanyl-D-glutamate ⇌ ADP + Phosphate + H+ + UDP-N-acetylmuramoyl-L-alanyl-D-glutamyl-L-lysine  (cytosol_0)
   Genes: kb|g.24953.CDS.1693

2. Undecaprenyl-diphosphate phosphohydrolase, EC 3.6.1.27
   H2O + Bactoprenyl diphosphate → Phosphate + 2 H+ + Undecaprenylphosphate  (cytosol_0)
   Genes: kb|g.24953.CDS.822

3. UDPMurAcoyl L Ala D gamma Glu L Lys D Ala D Ala undecaprenyl phosphate phospho N acetylmuramoyl pentapeptide transferase, EC 2.7.8.13
   Undecaprenylphosphate + UDPMurAc(oyl-L-Ala-D-gamma-Glu-L-Lys-D-Ala-D-Ala) ⇌ UMP + MurAc(oyl-L-Ala-D-gamma-Glu-L-Lys-D-Ala-D-Ala)-diphospho- undecaprenol  (cytosol_0)
   Genes: kb|g.24953.CDS.4107

4. UDP N acetylmuramoyl L alanyl gamma D glutamyl meso 2 6 diaminopimeloyl D alanyl D alanine undecaprenyl phosphate phospho N acetylmuramoyl pentapeptide transferase, EC 2.7.8.13
   Undecaprenylphosphate + UDP-N-acetylmuramoyl-L-alanyl-D-glutamyl-6-carboxy-L-lysyl-D-alanyl- D-alanine ⇌ UMP + Undecaprenyl-diphospho-N-acetylmuramoyl-L-alanyl-D-glutamyl-meso-2-6-diaminopimeloyl-D-alanyl-D-alanine  (cytosol_0)
   Genes: kb|g.24953.CDS.4107

5. UDP N acetyl D glucosamine undecaprenyl diphospho N acetylmuramoyl L alanyl gamma D glutamyl meso 2 6 diaminopimeloyl D alanyl D alanine 4 beta N acetylglucosaminlytransferase, EC 2.4.1.227
   UDP-N-acetylglucosamine + Undecaprenyl-diphospho-N-acetylmuramoyl-L-alanyl-D-glutamyl-meso-2-6-diaminopimeloyl-D-alanyl-D-alanine ⇌ UDP + Undecaprenyl-diphospho-N-acetylmuramoyl--N-acetylglucosamine-L-ala-D-glu-meso-2-6-diaminopimeloyl-D-ala-D-ala  (cytosol_0)
   Genes: kb|g.24953.CDS.4169

6. UDP N acetyl D glucosamine N acetyl alpha D muramyloyl L Ala gamma D Glu L Lys D Ala D Ala diphosphoundecaprenol 4 beta N acetylglucosaminlytransferase, EC 2.4.1.227
   UDP-N-acetylglucosamine + MurAc(oyl-L-Ala-D-gamma-Glu-L-Lys-D-Ala-D-Ala)-diphospho- undecaprenol ⇌ UDP + Undecaprenyl-diphospho-N-acetylmuramoyl-(N-acetylglucosamine)-L-alanyl-gamma-D-glutamyl-L-lysyl-D-alanyl-D-alanine  (cytosol_0)
   Genes: kb|g.24953.CDS.4169

7. Undecaprenyl diphospho N acetylmuramoyl N acetylglucosamine L alanyl gamma D glutamyl L lysyl D alanyl D alanine ammonia ligase ADP forming, EC 6.3.5.-
   ATP + NH3 + Undecaprenyl-diphospho-N-acetylmuramoyl-(N-acetylglucosamine)-L-alanyl-gamma-D-glutamyl-L-lysyl-D-alanyl-D-alanine → ADP + Phosphate + H+ + Undecaprenyl-diphospho-N-acetylmuramoyl-(N-acetylglucosamine)-L-alanyl-D-isoglutaminyl-L-lysyl-D-alanyl-D-alanine  (cytosol_0)
   Genes: kb|g.24953.CDS.4303

Genes: kb|g.24953.CDS.4169, kb|g.24953.CDS.4107, kb|g.24953.CDS.1693, kb|g.24953.CDS.4303, kb|g.24953.CDS.822

Subsystem: Peptidoglycan biosynthesis